One subsystem of Chlamydomonas_reinhardtii_SEED_model (dengxiao01/model_contorl), a genome-scale metabolic model of Chlamydomonas reinhardtii: 7 reactions and 3 genes.
The model file names no subsystems; reactions are grouped by the subsystem or pathway that their identifiers have in BiGG, VMH, KEGG or MetaCyc, so a group may be only a fragment of its pathway.

- NADP + 2 GSH <=> NADPH + H+ + Oxidized glutathione in the cytosol_0. glutathione:NADP+ oxidoreductase (EC 1.6.4.2, 1.8.1.7), encoded by Cre09.g396252.t1.1 or Cre08.g368400.t1.2.
- NADP + 2 GSH <=> NADPH + H+ + Oxidized glutathione in the stroma_0. glutathione:NADP+ oxidoreductase (EC 1.6.4.2, 1.8.1.7), encoded by Cre09.g396252.t1.1 or Cre08.g368400.t1.2.
- NADP + 2 GSH <=> NADPH + H+ + Oxidized glutathione in the mitochondria_0. glutathione:NADP+ oxidoreductase (EC 1.6.4.2, 1.8.1.7), encoded by Cre09.g396252.t1.1 or Cre08.g368400.t1.2.
- NADP + D-threo-Isocitric acid => NADPH + CO2 + 2-Oxoglutarate in the cytosol_0. Isocitrate NADP plus oxidoreductase decarboxylating (EC 1.1.1.42), encoded by Cre04.g214500.t1.1.
- NADP + D-threo-Isocitric acid => NADPH + CO2 + 2-Oxoglutarate in the stroma_0. Isocitrate NADP plus oxidoreductase decarboxylating d0 (EC 1.1.1.42), encoded by Cre04.g214500.t1.1.
- NADP + D-threo-Isocitric acid => NADPH + CO2 + 2-Oxoglutarate in the mitochondria_0. Isocitrate NADP plus oxidoreductase decarboxylating m0 (EC 1.1.1.42), encoded by Cre04.g214500.t1.1.
- NADP + D-threo-Isocitric acid => NADPH + CO2 + 2-Oxoglutarate in the peroxisome_0. Isocitrate NADP plus oxidoreductase decarboxylating x0 (EC 1.1.1.42), encoded by Cre04.g214500.t1.1.

Genes: Cre09.g396252.t1.1, Cre08.g368400.t1.2, Cre04.g214500.t1.1

Subsystem: Glutathione metabolism